# Metabolic pathways - Sandaracinus amylolyticus (part 8 of 8)
KEGG pathway samy01100
Organism: Sandaracinus amylolyticus (Prokaryotes > Bacteria > Myxococcota > Sandaracinus)
The steps and any description are KEGG's general ones. This genome's genes are matched to them by orthology.

[Further reactions]
D-Glucose 6-phosphate <=> 1D-myo-Inositol 3-phosphate (R07324, EC 5.5.1.4). Catalysed by myo-inositol-1-phosphate synthase: DB32_001207, DB32_003520.
Glutathione <=> Cys-Gly. Glutathione + H2O <=> Cys-Gly + L-Glutamate (R00494, EC 3.4.19.13). Catalysed by gamma-glutamyltranspeptidase / glutathione hydrolase: DB32_008484.
Cys-Gly <=> Glycine + L-Cysteine. Cys-Gly + H2O <=> L-Cysteine + Glycine (R00899, EC 3.4.11.1, 3.4.11.2, 3.4.13.-). Catalysed by leucyl aminopeptidase: DB32_002715, DB32_008216; aminopeptidase N: DB32_005222; dipeptidase D: DB32_004517.
Glutathione <=> (5-L-Glutamyl)-L-amino acid. Glutathione + L-Amino acid <=> Cys-Gly + (5-L-Glutamyl)-L-amino acid (R01262, EC 2.3.2.2). Catalysed by gamma-glutamyltranspeptidase / glutathione hydrolase: DB32_008484.
Glutathione <=> R-S-Glutathione. RX + Glutathione <=> Halide + R-S-Glutathione (R03522, EC 2.5.1.18). Catalysed by glutathione S-transferase: DB32_000115, DB32_000994, DB32_002212, DB32_002588, DB32_002853, DB32_005891, DB32_006673, DB32_006865, DB32_007415, DB32_007524, DB32_007541, DB32_007656, DB32_008251, DB32_008535, DB32_008749, DB32_008939.
R-S-Glutathione <=> R-S-Cysteinylglycine. R-S-Glutathione + H2O <=> R-S-Cysteinylglycine + L-Glutamate (R03916, EC 2.3.2.2). Catalysed by gamma-glutamyltranspeptidase / glutathione hydrolase: DB32_008484.
R-S-Cysteinylglycine <=> S-Substituted L-cysteine. R-S-Cysteinylglycine + H2O <=> S-Substituted L-cysteine + Glycine (R04951, EC 3.4.11.1, 3.4.11.2, 3.4.13.-). Catalysed by leucyl aminopeptidase: DB32_002715, DB32_008216; aminopeptidase N: DB32_005222; dipeptidase D: DB32_004517.
Glutathione disulfide <=> Glutathione. 2 Glutathione + NADP+ <=> Glutathione disulfide + NADPH + H+ (R00115, EC 1.8.1.7). Catalysed by glutathione reductase (NADPH): DB32_003000.
Glutathione disulfide <=> Glutathione. Hydrogen peroxide + 2 Glutathione <=> Glutathione disulfide + 2 H2O (R00274, EC 1.11.1.9). Catalysed by glutathione peroxidase: DB32_008853.
Glutathione disulfide <=> Glutathione. 2 Glutathione + ROOH <=> Glutathione disulfide + H2O + ROH (R12578, EC 1.11.1.27). Catalysed by glutathione-dependent peroxiredoxin: DB32_002018; glutaredoxin/glutathione-dependent peroxiredoxin: DB32_008101.
Nitroalkane <=> Nitrite. Ethylnitronate + Oxygen + Reduced FMN <=> Acetaldehyde + Nitrite + FMN + H2O (R00025, EC 1.13.12.16). Catalysed by nitronate monooxygenase: DB32_000718, DB32_003070, DB32_008732.
Peptide <=> L-Proline. Peptide + H2O <=> L-Proline + Peptide (R00135, EC 3.4.11.5). Catalysed by proline iminopeptidase: DB32_003165, DB32_006164.
4-Hydroxy-2-oxoglutarate <=> Glyoxylate. 4-Hydroxy-2-oxoglutarate <=> Pyruvate + Glyoxylate (R00470, EC 4.1.3.42). Catalysed by 2-dehydro-3-deoxyphosphogluconate aldolase / (4S)-4-hydroxy-2-oxoglutarate aldolase: DB32_007877.
L-Asparagine <=> L-Aspartate. L-Asparagine + H2O <=> L-Aspartate + Ammonia (R00485, EC 3.5.1.1). Catalysed by L-asparaginase / beta-aspartyl-peptidase: DB32_002832.
L-Asparagine <=> L-Aspartate. ATP + L-Aspartate + L-Glutamine + H2O <=> AMP + Diphosphate + L-Asparagine + L-Glutamate (R00578, EC 6.3.5.4). Catalysed by asparagine synthase (glutamine-hydrolysing): DB32_001845, DB32_004155.
ITP <=> IMP. ITP + H2O <=> IMP + Diphosphate (R00720, EC 3.6.1.66). Catalysed by XTP/dITP diphosphohydrolase: DB32_004934; nucleoside triphosphate diphosphatase: DB32_004099.
ITP <=> IDP. ATP + IDP <=> ADP + ITP (R00722, EC 2.7.4.6). Catalysed by nucleoside-diphosphate kinase: DB32_003682.
Ethanol <=> Acetaldehyde. Ethanol + NAD+ <=> Acetaldehyde + NADH + H+ (R00754, EC 1.1.1.1). Catalysed by S-(hydroxymethyl)glutathione dehydrogenase / alcohol dehydrogenase: DB32_000216; alcohol dehydrogenase, propanol-preferring: DB32_003550.
Dolichyl phosphate D-mannose <=> GDP-mannose + Dolichyl phosphate. GDP-mannose + Dolichyl phosphate <=> GDP + Dolichyl phosphate D-mannose (R01009, EC 2.4.1.83). Catalysed by dolichol-phosphate mannosyltransferase: DB32_000369, DB32_003040.
ADP-ribose <=> D-Ribose 5-phosphate. ADP-ribose + H2O <=> AMP + D-Ribose 5-phosphate (R01054, EC 3.6.1.13, 3.6.1.-). Catalysed by ADP-ribose diphosphatase: DB32_001085.
Acyl-[acyl-carrier protein] <=> trans-2,3-Dehydroacyl-[acyl-carrier protein]. Acyl-[acyl-carrier protein] + NADP+ <=> trans-2,3-Dehydroacyl-[acyl-carrier protein] + NADPH + H+ (R01404, EC 1.3.1.104). Catalysed by enoyl-[acyl-carrier protein] reductase III: DB32_005294.
Cob(I)alamin <=> Cobamide coenzyme. ATP + Cob(I)alamin <=> Triphosphate + Cobamide coenzyme (R01492, EC 2.5.1.17). Catalysed by cob(I)alamin adenosyltransferase: DB32_001666.
Deoxycytidine <=> dCMP. dCMP + H2O <=> Deoxycytidine + Orthophosphate (R01664, EC 3.1.3.5). Catalysed by 5'-nucleotidase: DB32_001484; 5'/3'-nucleotidase: DB32_002655, DB32_004597.
Deoxycytidine <=> dCMP. ATP + Deoxycytidine <=> ADP + dCMP (R01666, EC 2.7.1.74). Catalysed by deoxyadenosine/deoxycytidine kinase: DB32_003500.
Pyridoxal <=> Pyridoxine. Pyridoxine + NADP+ <=> Pyridoxal + NADPH + H+ (R01708, EC 1.1.1.65). Catalysed by pyridoxine 4-dehydrogenase: DB32_001673.
Pyridoxal <=> Pyridoxamine. Pyridoxamine + H2O + Oxygen <=> Pyridoxal + Ammonia + Hydrogen peroxide (R01710, EC 1.4.3.5). Catalysed by pyridoxamine 5'-phosphate oxidase: DB32_005843.
Pyridoxal <=> Pyridoxine. Pyridoxine + Oxygen <=> Pyridoxal + Hydrogen peroxide (R01711, EC 1.4.3.5). Catalysed by pyridoxamine 5'-phosphate oxidase: DB32_005843.
(R)-S-Lactoylglutathione <=> (R)-Lactate. (R)-S-Lactoylglutathione + H2O <=> Glutathione + (R)-Lactate (R01736, EC 3.1.2.6). Catalysed by hydroxyacylglutathione hydrolase: DB32_000913.
O-Acetyl-L-homoserine <=> L-Homocysteine. O-Acetyl-L-homoserine + Thiosulfate + Thioredoxin + H+ <=> L-Homocysteine + Sulfite + Thioredoxin disulfide + Acetate (R02026). Catalysed by cystathionine gamma-synthase: DB32_005266.
Imidazole-4-acetaldehyde <=> Imidazole-4-acetate. Imidazole-4-acetaldehyde + NAD+ + H2O <=> Imidazole-4-acetate + NADH + H+ (R04065, EC 1.2.1.3). Catalysed by aldehyde dehydrogenase (NAD+): DB32_002546, DB32_003544.
N-Methylhistamine <=> Methylimidazole acetaldehyde. N-Methylhistamine + H2O + Oxygen <=> Methylimidazole acetaldehyde + Ammonia + Hydrogen peroxide (R04674, EC 1.4.3.4). Catalysed by monoamine oxidase: DB32_001500, DB32_002927.
Mannitol <=> D-Mannitol 1-phosphate. D-Mannitol 1-phosphate + H2O <=> Mannitol + Orthophosphate (R02167, EC 3.1.3.22). Catalysed by mannitol-1-/sugar-/sorbitol-6-/2-deoxyglucose-6-phosphatase: DB32_003068.
Nicotinamide-beta-riboside <=> Nicotinamide. Nicotinamide-beta-riboside + Orthophosphate <=> Nicotinamide + alpha-D-Ribose 1-phosphate (R02294, EC 2.4.2.1). Catalysed by purine-nucleoside phosphorylase: DB32_002888.
Nicotinamide-beta-riboside <=> Nicotinamide D-ribonucleotide. Nicotinamide D-ribonucleotide + H2O <=> Nicotinamide-beta-riboside + Orthophosphate (R02323, EC 3.1.3.5). Catalysed by 5'-nucleotidase: DB32_001484; 5'/3'-nucleotidase: DB32_002655, DB32_004597.
Nicotinamide D-ribonucleotide <=> NAD+. NAD+ + H2O <=> AMP + Nicotinamide D-ribonucleotide (R00103, EC 3.6.1.22, 3.6.1.9). Catalysed by NAD+ diphosphatase: DB32_001385; nucleoside triphosphate diphosphatase: DB32_004099.
Nicotinamide D-ribonucleotide <=> NAD+. ATP + Nicotinamide D-ribonucleotide <=> Diphosphate + NAD+ (R00137, EC 2.7.7.18). Catalysed by nicotinate-nucleotide adenylyltransferase: DB32_005360.
Nicotinamide D-ribonucleotide <=> Nicotinamide. Nicotinamide D-ribonucleotide + Diphosphate <=> Nicotinamide + 5-Phospho-alpha-D-ribose 1-diphosphate (R01271, EC 2.4.2.12). Catalysed by nicotinamide phosphoribosyltransferase: DB32_001407.
Deoxycytidine <=> Deoxyuridine. Deoxycytidine + H2O <=> Deoxyuridine + Ammonia (R02485, EC 3.5.4.5). Catalysed by cytidine deaminase: DB32_002889.
Deoxyuridine <=> dUMP. ATP + Deoxyuridine <=> ADP + dUMP (R02099, EC 2.7.1.21). Catalysed by thymidine kinase: DB32_005762.
Deoxyuridine <=> dUMP. dUMP + H2O <=> Deoxyuridine + Orthophosphate (R02102, EC 3.1.3.5). Catalysed by 5'-nucleotidase: DB32_001484; 5'/3'-nucleotidase: DB32_002655, DB32_004597.
Deoxyuridine <=> Uracil. Deoxyuridine + Orthophosphate <=> Uracil + 2-Deoxy-D-ribose 1-phosphate (R02484, EC 2.4.2.2, 2.4.2.1). Catalysed by pyrimidine-nucleoside phosphorylase: DB32_002689; purine-nucleoside phosphorylase: DB32_002888.
(R)-S-Lactoylglutathione <=> Methylglyoxal. (R)-S-Lactoylglutathione <=> Glutathione + Methylglyoxal (R02530, EC 4.4.1.5). Catalysed by lactoylglutathione lyase: DB32_003691, DB32_006937.
Prostaglandin F2alpha <=> Prostaglandin E2. Prostaglandin F2alpha + NADP+ <=> Prostaglandin E2 + NADPH + H+ (R02581, EC 1.1.1.184, 1.1.1.189). Catalysed by carbonyl reductase 1: DB32_006871.
beta-D-Fructose 2,6-bisphosphate <=> beta-D-Fructose 6-phosphate. beta-D-Fructose 2,6-bisphosphate + H2O <=> beta-D-Fructose 6-phosphate + Orthophosphate (R02731, EC 3.1.3.46). Catalysed by 6-phosphofructo-2-kinase / fructose-2,6-biphosphatase 3: DB32_005535.
beta-D-Fructose 6-phosphate <=> alpha-D-Glucose 6-phosphate. alpha-D-Glucose 6-phosphate <=> beta-D-Fructose 6-phosphate (R02740, EC 5.3.1.9). Catalysed by glucose-6-phosphate isomerase: DB32_005572.
2-Deoxy-D-ribose 5-phosphate <=> D-Glyceraldehyde 3-phosphate. 2-Deoxy-D-ribose 5-phosphate <=> D-Glyceraldehyde 3-phosphate + Acetaldehyde (R01066, EC 4.1.2.4). Catalysed by deoxyribose-phosphate aldolase: DB32_003545.
3-Oxoacyl-[acyl-carrier protein] <=> (3R)-3-Hydroxyacyl-[acyl-carrier protein]. (3R)-3-Hydroxyacyl-[acyl-carrier protein] + NADP+ <=> 3-Oxoacyl-[acyl-carrier protein] + NADPH + H+ (R02767, EC 1.1.1.100). Catalysed by 3-oxoacyl-[acyl-carrier protein] reductase: DB32_000949, DB32_001412, DB32_001928, DB32_002239, DB32_002969, DB32_003887.
(3R)-3-Hydroxyacyl-[acyl-carrier protein] <=> trans-2,3-Dehydroacyl-[acyl-carrier protein]. (3R)-3-Hydroxyacyl-[acyl-carrier protein] <=> trans-2,3-Dehydroacyl-[acyl-carrier protein] + H2O (R10208, EC 4.2.1.59). Catalysed by 3-hydroxyacyl-[acyl-carrier-protein] dehydratase: DB32_001413, DB32_005398.
UDP-N-acetylmuramoyl-L-alanine <=> UDP-N-acetylmuramoyl-L-alanyl-D-glutamate. ATP + UDP-N-acetylmuramoyl-L-alanine + D-Glutamate <=> ADP + Orthophosphate + UDP-N-acetylmuramoyl-L-alanyl-D-glutamate (R02783, EC 6.3.2.9). Catalysed by UDP-N-acetylmuramoylalanine--D-glutamate ligase: DB32_004448.
UDP-N-acetylmuramoyl-L-alanyl-gamma-D-glutamyl-L-lysine <=> UDPMurNAc(oyl-L-Ala-D-gamma-Glu-L-Lys-D-Ala-D-Ala). ATP + UDP-N-acetylmuramoyl-L-alanyl-gamma-D-glutamyl-L-lysine + D-Alanyl-D-alanine <=> ADP + Orthophosphate + UDPMurNAc(oyl-L-Ala-D-gamma-Glu-L-Lys-D-Ala-D-Ala) (R04573, EC 6.3.2.10). Catalysed by UDP-N-acetylmuramoyl-tripeptide--D-alanyl-D-alanine ligase: DB32_004446.
UDPMurNAc(oyl-L-Ala-D-gamma-Glu-L-Lys-D-Ala-D-Ala) <=> MurAc(oyl-L-Ala-D-gamma-Glu-L-Lys-D-Ala-D-Ala)-diphospho-undecaprenol. UDPMurNAc(oyl-L-Ala-D-gamma-Glu-L-Lys-D-Ala-D-Ala) + di-trans,poly-cis-Undecaprenyl phosphate <=> UMP + MurAc(oyl-L-Ala-D-gamma-Glu-L-Lys-D-Ala-D-Ala)-diphospho-undecaprenol (R05629, EC 2.7.8.13). Catalysed by phospho-N-acetylmuramoyl-pentapeptide-transferase: DB32_004447.
MurAc(oyl-L-Ala-D-gamma-Glu-L-Lys-D-Ala-D-Ala)-diphospho-undecaprenol <=> Undecaprenyl-diphospho-N-acetylmuramoyl-(N-acetylglucosamine)-L-alanyl-gamma-D-glutamyl-L-lysyl-D-alanyl-D-alanine. MurAc(oyl-L-Ala-D-gamma-Glu-L-Lys-D-Ala-D-Ala)-diphospho-undecaprenol + UDP-N-acetyl-alpha-D-glucosamine <=> Undecaprenyl-diphospho-N-acetylmuramoyl-(N-acetylglucosamine)-L-alanyl-gamma-D-glutamyl-L-lysyl-D-alanyl-D-alanine + UDP (R05662, EC 2.4.1.227). Catalysed by UDP-N-acetylglucosamine--N-acetylmuramyl-(pentapeptide) pyrophosphoryl-undecaprenol N-acetylglucosamine transferase: DB32_004450.
XTP <=> Xanthosine 5'-phosphate. XTP + H2O <=> Xanthosine 5'-phosphate + Diphosphate (R02720, EC 3.6.1.66). Catalysed by XTP/dITP diphosphohydrolase: DB32_004934.
5-Hydroxyindoleacetaldehyde <=> Serotonin. Serotonin + H2O + Oxygen <=> 5-Hydroxyindoleacetaldehyde + Ammonia + Hydrogen peroxide (R02908, EC 1.4.3.4). Catalysed by monoamine oxidase: DB32_001500, DB32_002927.
Pantetheine <=> Pantetheine 4'-phosphate. ATP + Pantetheine <=> ADP + Pantetheine 4'-phosphate (R02971, EC 2.7.1.33). Catalysed by type III pantothenate kinase: DB32_006522.
Vinylacetyl-CoA <=> Crotonoyl-CoA (R03031, EC 5.3.3.3). Catalysed by 4-hydroxybutyryl-CoA dehydratase / vinylacetyl-CoA-Delta-isomerase: DB32_005276.
3-Mercaptolactate <=> Mercaptopyruvate. 3-Mercaptolactate + NAD+ <=> Mercaptopyruvate + NADH + H+ (R03104, EC 1.1.1.27). Catalysed by L-lactate dehydrogenase: DB32_008263.
UDP-N-acetylmuramoyl-L-alanine <=> UDP-N-acetylmuramate. ATP + UDP-N-acetylmuramate + L-Alanine <=> ADP + Orthophosphate + UDP-N-acetylmuramoyl-L-alanine (R03193, EC 6.3.2.8). Catalysed by UDP-N-acetylmuramate--alanine ligase: DB32_005615.
O-Acetyl-L-homoserine <=> L-Cystathionine. O-Acetyl-L-homoserine + L-Cysteine <=> L-Cystathionine + Acetate (R03217, EC 2.5.1.48). Catalysed by cystathionine gamma-synthase: DB32_005266.
4-Trimethylammoniobutanal <=> 4-Trimethylammoniobutanoate. 4-Trimethylammoniobutanal + NAD+ + H2O <=> 4-Trimethylammoniobutanoate + NADH + H+ (R03283, EC 1.2.1.3). Catalysed by aldehyde dehydrogenase (NAD+): DB32_002546, DB32_003544.
4-Trimethylammoniobutanoate <=> Carnitine. 4-Trimethylammoniobutanoate + 2-Oxoglutarate + Oxygen <=> Carnitine + Succinate + CO2 (R02397, EC 1.14.11.1). Catalysed by gamma-butyrobetaine dioxygenase: DB32_002785.
2-Carboxy-2,5-dihydro-5-oxofuran-2-acetate <=> 2-Oxo-2,3-dihydrofuran-5-acetate. 2-Carboxy-2,5-dihydro-5-oxofuran-2-acetate <=> 2-Oxo-2,3-dihydrofuran-5-acetate + CO2 (R03470, EC 4.1.1.44). Catalysed by 4-carboxymuconolactone decarboxylase: DB32_006413.
3'-AMP <=> Adenosine. 3'-AMP + H2O <=> Adenosine + Orthophosphate (R01562, EC 3.1.3.6). Catalysed by 5'/3'-nucleotidase: DB32_002655, DB32_004597.
3'-UMP <=> Uridine. 3'-UMP + H2O <=> Uridine + Orthophosphate (R01877, EC 3.1.3.6). Catalysed by 5'/3'-nucleotidase: DB32_002655, DB32_004597.
Carbamate <=> Carbamoyl phosphate. ATP + Carbamate <=> ADP + Carbamoyl phosphate (R01395, EC 6.3.5.5). Catalysed by carbamoyl-phosphate synthase large subunit: DB32_004201; carbamoyl-phosphate synthase small subunit: DB32_003461.
D-Allose 6-phosphate <=> D-Allulose 6-phosphate (R09030, EC 5.3.1.6). Catalysed by ribose 5-phosphate isomerase B: DB32_003890.
Glutaminyl-tRNA <=> L-Glutamine. ATP + L-Glutamine + tRNA(Gln) <=> AMP + Diphosphate + Glutaminyl-tRNA (R03652, EC 6.1.1.18). Catalysed by glutaminyl-tRNA synthetase: DB32_001619.
5,6-Dihydroxyindole <=> Indole-5,6-quinone. 2 5,6-Dihydroxyindole + Oxygen <=> 2 Indole-5,6-quinone + 2 H2O (R04884, EC 1.14.18.1). Catalysed by tyrosinase: DB32_001184.
Aminoacetone <=> Methylglyoxal. Aminoacetone + H2O + Oxygen <=> Methylglyoxal + Ammonia + Hydrogen peroxide (R02529, EC 1.4.3.4). Catalysed by monoamine oxidase: DB32_001500, DB32_002927.
Phylloquinone <=> Phylloquinol. Phylloquinone + NADH + H+ <=> Phylloquinol + NAD+ (R03816, EC 1.6.5.2). Catalysed by NAD(P)H dehydrogenase (quinone): DB32_008143; NAD(P)H dehydrogenase (quinone): DB32_002652.
Glutaminyl-tRNA <=> L-Glutamyl-tRNA(Gln). Glutaminyl-tRNA + L-Glutamate + Orthophosphate + ADP <=> L-Glutamyl-tRNA(Gln) + L-Glutamine + ATP + H2O (R03905, EC 6.3.5.7). Catalysed by aspartyl-tRNA(Asn)/glutamyl-tRNA(Gln) amidotransferase subunit A: DB32_006193; aspartyl-tRNA(Asn)/glutamyl-tRNA(Gln) amidotransferase subunit B: DB32_006194.
3'-CMP <=> Cytidine. 3'-CMP + H2O <=> Cytidine + Orthophosphate (R02370, EC 3.1.3.6). Catalysed by 5'/3'-nucleotidase: DB32_002655, DB32_004597.
3-Hydroxyisovaleryl-CoA <=> 3-Methylcrotonyl-CoA. 3-Hydroxyisovaleryl-CoA <=> 3-Methylcrotonyl-CoA + H2O (R04137, EC 4.2.1.17). Catalysed by 3-hydroxyacyl-CoA dehydrogenase / enoyl-CoA hydratase / 3-hydroxybutyryl-CoA epimerase: DB32_001948.
(2S,3S)-3-Hydroxy-2-methylbutanoyl-CoA <=> 2-Methylacetoacetyl-CoA. (2S,3S)-3-Hydroxy-2-methylbutanoyl-CoA + NAD+ <=> 2-Methylacetoacetyl-CoA + NADH + H+ (R04203, EC 1.1.1.35). Catalysed by 3-hydroxyacyl-CoA dehydrogenase / enoyl-CoA hydratase / 3-hydroxybutyryl-CoA epimerase: DB32_001948.
(2S,3S)-3-Hydroxy-2-methylbutanoyl-CoA <=> 2-Methylbut-2-enoyl-CoA. (2S,3S)-3-Hydroxy-2-methylbutanoyl-CoA <=> 2-Methylbut-2-enoyl-CoA + H2O (R04204, EC 4.2.1.17). Catalysed by 3-hydroxyacyl-CoA dehydrogenase / enoyl-CoA hydratase / 3-hydroxybutyryl-CoA epimerase: DB32_001948.
2-Methylbut-2-enoyl-CoA <=> (S)-2-Methylbutanoyl-CoA. (S)-2-Methylbutanoyl-CoA + Acceptor <=> 2-Methylbut-2-enoyl-CoA + Reduced acceptor (R03172, EC 1.3.8.1, 1.3.8.7). Catalysed by butyryl-CoA dehydrogenase: DB32_003026; acyl-CoA dehydrogenase: DB32_001651, DB32_002690, DB32_004829, DB32_006198, DB32_006477, DB32_006890.
O-1-Alk-1-enyl-2-acyl-sn-glycero-3-phosphoethanolamine <=> 1-Alkenyl-2-acylglycerol. O-1-Alk-1-enyl-2-acyl-sn-glycero-3-phosphoethanolamine + H2O <=> 1-Alkenyl-2-acylglycerol + Ethanolamine phosphate (R07381, EC 3.1.4.3). Catalysed by phospholipase C: DB32_004534.
Phenylpropanoate <=> cis-3-(Carboxy-ethyl)-3,5-cyclo-hexadiene-1,2-diol. Phenylpropanoate + Oxygen + NADH + H+ <=> cis-3-(Carboxy-ethyl)-3,5-cyclo-hexadiene-1,2-diol + NAD+ (R06782, EC 1.14.12.19). Catalysed by 3-phenylpropionate/trans-cinnamate dioxygenase ferredoxin reductase component: DB32_000099.
5-Hydroxyindoleacetaldehyde <=> 5-Hydroxyindoleacetate. 5-Hydroxyindoleacetaldehyde + NAD+ + H2O <=> 5-Hydroxyindoleacetate + H+ + NADH (R04903, EC 1.2.1.3). Catalysed by aldehyde dehydrogenase (NAD+): DB32_002546, DB32_003544.
5-Hydroxykynurenamine <=> 4,6-Dihydroxyquinoline. 5-Hydroxykynurenamine + H2O + Oxygen <=> 4,6-Dihydroxyquinoline + Ammonia + Hydrogen peroxide + H2O (R04908, EC 1.4.3.4). Catalysed by monoamine oxidase: DB32_001500, DB32_002927.
Se-Methyl-L-selenocysteine <=> Methaneselenol. Se-Methyl-L-selenocysteine + H2O <=> Pyruvate + Ammonia + Methaneselenol (R09366, EC 4.4.1.1). Catalysed by cystathionine gamma-lyase: DB32_000928.
L-Selenocysteine <=> L-Selenocystathionine. O-Phosphorylhomoserine + L-Selenocysteine <=> L-Selenocystathionine + Orthophosphate (R04944, EC 2.5.1.48). Catalysed by cystathionine gamma-synthase: DB32_005266.
Selenohomocysteine <=> L-Selenomethionine. Selenohomocysteine + 5-Methyltetrahydropteroyltri-L-glutamate <=> L-Selenomethionine + Tetrahydropteroyltri-L-glutamate (R09365, EC 2.1.1.13). Catalysed by 5-methyltetrahydrofolate--homocysteine methyltransferase: DB32_004846; methionine synthase / methylenetetrahydrofolate reductase (NADH): DB32_004362.
L-Selenomethionine <=> Methaneselenol. L-Selenomethionine + H2O <=> Methaneselenol + Ammonia + 2-Oxobutanoate (R04770, EC 4.4.1.1, 4.4.1.11). Catalysed by cystathionine gamma-lyase: DB32_000928; methionine-gamma-lyase: DB32_005386.
L-Selenomethionine <=> Selenomethionyl-tRNA(Met). ATP + L-Selenomethionine + tRNA(Met) <=> AMP + Diphosphate + Selenomethionyl-tRNA(Met) (R04773, EC 6.1.1.10). Catalysed by methionyl-tRNA synthetase: DB32_003941, DB32_006326.
L-Selenocysteine <=> L-Selenocystathionine. O-Succinyl-L-homoserine + L-Selenocysteine <=> L-Selenocystathionine + Succinate (R04946, EC 2.5.1.48). Catalysed by cystathionine gamma-synthase: DB32_005266.
Guanosine 3'-phosphate <=> Guanosine. Guanosine 3'-phosphate + H2O <=> Guanosine + Orthophosphate (R02148, EC 3.1.3.6). Catalysed by 5'/3'-nucleotidase: DB32_002655, DB32_004597.
trans-3-Chloroacrylic acid <=> trans-3-Chloroallyl aldehyde. trans-3-Chloroallyl aldehyde + H2O <=> trans-3-Chloroacrylic acid + 2 H+ (R05237, EC 1.2.1.3). Catalysed by aldehyde dehydrogenase (NAD+): DB32_002546, DB32_003544.
trans-3-Chloroallyl aldehyde <=> trans-3-Chloro-2-propene-1-ol. trans-3-Chloro-2-propene-1-ol + NAD+ <=> trans-3-Chloroallyl aldehyde + NADH + H+ (R05233, EC 1.1.1.1). Catalysed by S-(hydroxymethyl)glutathione dehydrogenase / alcohol dehydrogenase: DB32_000216; alcohol dehydrogenase, propanol-preferring: DB32_003550.
cis-3-Chloroacrylic acid <=> cis-3-Chloroallyl aldehyde. cis-3-Chloroallyl aldehyde + H2O <=> cis-3-Chloroacrylic acid + 2 H+ (R05238, EC 1.2.1.3). Catalysed by aldehyde dehydrogenase (NAD+): DB32_002546, DB32_003544.
cis-3-Chloroallyl aldehyde <=> cis-3-Chloro-2-propene-1-ol. cis-3-Chloro-2-propene-1-ol + NAD+ <=> cis-3-Chloroallyl aldehyde + NADH + H+ (R05234, EC 1.1.1.1). Catalysed by S-(hydroxymethyl)glutathione dehydrogenase / alcohol dehydrogenase: DB32_000216; alcohol dehydrogenase, propanol-preferring: DB32_003550.
Chloroacetic acid <=> Chloroacetaldehyde. Chloroacetaldehyde + NAD+ + H2O <=> Chloroacetic acid + NADH + H+ (R05286, EC 1.2.1.3). Catalysed by aldehyde dehydrogenase (NAD+): DB32_002546, DB32_003544.
cis-2-Chloro-4-carboxymethylenebut-2-en-1,4-olide <=> 2-Chloromaleylacetate. cis-2-Chloro-4-carboxymethylenebut-2-en-1,4-olide + H2O <=> 2-Chloromaleylacetate (R05511, EC 3.1.1.45). Catalysed by carboxymethylenebutenolidase: DB32_008473.
L-Allothreonine <=> Glycine. L-Allothreonine <=> Glycine + Acetaldehyde (R06171, EC 4.1.2.48). Catalysed by threonine aldolase: DB32_005751.
4-Fluoromuconolactone <=> 2-Maleylacetate. 4-Fluoromuconolactone + H2O <=> 2-Maleylacetate + Hydrofluoric acid (R08121, EC 3.1.1.45). Catalysed by carboxymethylenebutenolidase: DB32_008473.
Linamarin <=> Acetone cyanohydrin. Linamarin + H2O <=> Acetone cyanohydrin + beta-D-Glucose (R10040, EC 3.2.1.21). Catalysed by beta-glucosidase: DB32_008024; beta-glucosidase: DB32_003177, DB32_007860.
(S)-2-Aminobutanoate <=> 2-Oxobutanoate. (S)-2-Aminobutanoate + 2-Oxoglutarate <=> 2-Oxobutanoate + L-Glutamate (R10991, EC 2.6.1.42). Catalysed by branched-chain amino acid aminotransferase: DB32_004039, DB32_004546, DB32_006067.
(S)-2-Aminobutanoate <=> gamma-L-Glutamyl-L-2-aminobutyrate. ATP + L-Glutamate + (S)-2-Aminobutanoate <=> ADP + Orthophosphate + gamma-L-Glutamyl-L-2-aminobutyrate (R10993, EC 6.3.2.2). Catalysed by glutamate---cysteine ligase: DB32_005260.
gamma-L-Glutamyl-L-2-aminobutyrate <=> Ophthalmate. ATP + gamma-L-Glutamyl-L-2-aminobutyrate + Glycine <=> ADP + Orthophosphate + Ophthalmate (R10994, EC 6.3.2.3). Catalysed by glutathione synthase: DB32_008485.
Acyl-[acyl-carrier protein] <=> Acyl phosphate. Acyl-[acyl-carrier protein] + Orthophosphate <=> Acyl phosphate + Acyl-carrier protein (R12240, EC 2.3.1.274). Catalysed by phosphate acyltransferase: DB32_008381.
Daidzin <=> Daidzein. Daidzin + H2O <=> Daidzein + beta-D-Glucose (R13051, EC 3.2.1.21). Catalysed by beta-glucosidase: DB32_008024; beta-glucosidase: DB32_003177, DB32_007860.
D-Cysteate <=> Pyruvate. D-Cysteate + H2O <=> Pyruvate + HSO3- + Ammonia (R13759). Catalysed by L-cysteate sulfo-lyase: DB32_000435.
Acyl-[acyl-carrier protein] + Malonyl-[acyl-carrier protein] <=> 3-Oxoacyl-[acyl-carrier protein] + CO2 + Acyl-carrier protein (R02768, EC 2.3.1.179, 2.3.1.41). Catalysed by 3-oxoacyl-[acyl-carrier-protein] synthase I: DB32_008340; 3-oxoacyl-[acyl-carrier-protein] synthase II: DB32_000279, DB32_000657, DB32_001409, DB32_003889, DB32_004657, DB32_004662.

[Other genes on the map]
DB32_005083: Cytochrome c oxidase subunit CcoP [K00406]
DB32_005084: hypothetical protein [K00407]
DB32_000850: Fatty acid desaturase [K00507; EC 1.14.19.1]
DB32_004467: ATP synthase F0 sector subunit a [K02108]
DB32_002610: ATP synthase F0 sector subunit b' [K02109]
DB32_002611: ATP synthase F0 sector subunit b [K02109]
DB32_004466: ATP synthase F0 sector subunit c [K02110]
DB32_002613: ATP synthase alpha chain [K02111; EC 7.1.2.2, 7.2.2.1]
DB32_000740: ATP synthase beta chain [K02112; EC 7.1.2.2, 7.2.2.1]
DB32_002612: ATP synthase delta chain [K02113]
DB32_000741: ATP synthase epsilon chain [K02114]
DB32_002614: ATP synthase gamma chain [K02115]
DB32_003608: Cytochrome c oxidase polypeptide I [K02274; EC 7.1.1.9]
DB32_001160: Cytochrome c oxidase polypeptide II [K02275; EC 7.1.1.9]
DB32_003372: Cytochrome c oxidase polypeptide II [K02275; EC 7.1.1.9]
DB32_003607: Cytochrome c oxidase polypeptide II [K02275; EC 7.1.1.9]
DB32_003609: Cytochrome c oxidase polypeptide III [K02276; EC 7.1.1.9]
DB32_003610: caa(3)-type oxidase, subunit IV subfamily, putative [K02277; EC 7.1.1.9]
DB32_004444: Cell division protein FtsI [K03587; EC 3.4.16.4]
DB32_006078: Cell division protein FtsI [K03587; EC 3.4.16.4]
DB32_002977: NADH dehydrogenase [K03885; EC 1.6.5.9]
DB32_004669: NADH dehydrogenase [K03885; EC 1.6.5.9]
DB32_003828: Cell division protein FtsI [K05364]
DB32_002475: Multimodular transpeptidase-transglycosylase [K05366; EC 2.4.99.28, 3.4.16.4]
DB32_007405: Monofunctional biosynthetic peptidoglycan transglycosylase [K05366; EC 2.4.99.28, 3.4.16.4]
DB32_004806: Multimodular transpeptidase-transglycosylase [K05367; EC 2.4.99.28]
DB32_001750: Cell division protein FtsI [K05515; EC 3.4.16.4]
DB32_003575: D-alanyl-D-alanine carboxypeptidase [K07259; EC 3.4.16.4, 3.4.21.-]
DB32_003901: hypothetical protein [K13687; EC 2.4.2.-]
DB32_001161: Cytochrome c oxidase polypeptide I [K15408; EC 7.1.1.9]
DB32_005085: Cytochrome c oxidase subunit CcoN [K15862; EC 7.1.1.9]
DB32_001592: Putative LINOLEOYL-CoA DESATURASE (DELTA(6)-DESATURASE) [K22769; EC 1.14.19.-]
DB32_001593: Flavodoxin reductases (ferredoxin-NADPH reductases) family 1 [K22770]
DB32_006363: UDP-glucose 4-epimerase [K28561; EC 1.-.-.-]

[Modules complete in this genome]
Valine/isoleucine biosynthesis, pyruvate => valine / 2-oxobutanoate => isoleucine (M00019)
Cysteine biosynthesis, serine => cysteine (M00021)
Shikimate pathway, phosphoenolpyruvate + erythrose-4P => chorismate (M00022)
Tryptophan biosynthesis, chorismate => tryptophan (M00023)
Riboflavin biosynthesis, plants and bacteria, GTP => riboflavin/FMN/FAD (M00125)
C10-C20 isoprenoid biosynthesis, bacteria (M00364)
C10-C20 isoprenoid biosynthesis, archaea (M00365)
Histidine biosynthesis, PRPP => histidine (M00026)
Ornithine biosynthesis, glutamate => ornithine (M00028)
Methionine degradation (M00035)
De novo purine biosynthesis, PRPP + glutamine => IMP (M00048)
Adenine ribonucleotide biosynthesis, IMP => ADP,ATP (M00049)
Guanine ribonucleotide biosynthesis, IMP => GDP,GTP (M00050)
Pyrimidine ribonucleotide biosynthesis, UMP => UDP/UTP,CDP/CTP (M00052)
Cytochrome c oxidase, cbb3-type (M00156)
Deoxyribonucleotide biosynthesis, ADP/GDP/CDP/UDP => dATP/dGTP/dCTP/dUTP (M00053)
beta-Oxidation, acyl-CoA synthesis (M00086)
CMP-KDO biosynthesis, ribulose-5P => CMP-KDO (M00063)
C1-unit interconversion, prokaryotes (M00140)
Cysteine biosynthesis, homocysteine + serine => cysteine (M00338)
NADH:quinone oxidoreductase, prokaryotes (M00144)
Citrate cycle, first carbon oxidation, oxaloacetate => 2-oxoglutarate (M00010)
Citrate cycle, second carbon oxidation, 2-oxoglutarate => oxaloacetate (M00011)
Glyoxylate cycle (M00012)
Glycolysis, core module involving three-carbon compounds (M00002)
Gluconeogenesis, oxaloacetate => fructose-6P (M00003)
Pentose phosphate pathway (Pentose phosphate cycle) (M00004)
PRPP biosynthesis, ribose-5P => PRPP (M00005)
Pentose phosphate pathway, oxidative phase, glucose-6P => ribulose-5P (M00006)
Glycolysis (Embden-Meyerhof pathway), glucose => pyruvate (M00001)
NAD biosynthesis, aspartate => quinolinate => NAD (M00115)
Glutathione biosynthesis, glutamate => glutathione (M00118)
Pantothenate biosynthesis, valine/L-aspartate => pantothenate (M00119)
Pentose phosphate pathway, non-oxidative phase, fructose-6P => ribose-5P (M00007)
Citrate cycle (TCA cycle, Krebs cycle) (M00009)
Proline biosynthesis, glutamate => proline (M00015)
Coenzyme A biosynthesis, pantothenate => CoA (M00120)
Biotin biosynthesis, pimeloyl-ACP/CoA => biotin (M00123)
Lycopene biosynthesis, geranylgeranyl-PP => lycopene (M00097)
Acylglycerol degradation (M00098)
Cytochrome c oxidase, prokaryotes (M00155)
UDP-Glc biosynthesis, Glc => UDP-Glc (M00549)
Glycine cleavage system (M00621)
Assimilatory nitrate reduction, nitrate => ammonia (M00531)
UDP-Gal biosynthesis, Gal => UDP-Gal (M00554)
Trehalose biosynthesis, D-glucose-1P => trehalose (M00565)
Isoleucine biosynthesis, threonine => 2-oxobutanoate => isoleucine (M00570)
F-type ATPase, prokaryotes and chloroplasts (M00157)
Leucine biosynthesis, 2-oxoisovalerate => 2-oxoisocaproate (M00432)
Fatty acid biosynthesis, initiation (M00082)
Fatty acid biosynthesis, elongation (M00083)
CAM (Crassulacean acid metabolism), dark (M00168)
Pyruvate oxidation, pyruvate => acetyl-CoA (M00307)
beta-Oxidation (M00087)
Phosphatidylcholine (PC) biosynthesis, PE => PC (M00091)
Phosphatidylethanolamine (PE) biosynthesis, PA => PS => PE (M00093)
Arginine biosynthesis, ornithine => arginine (M00844)
dTDP-L-Rha biosynthesis, Glc-1P => dTDP-L-Rha (M00793)
Glycogen biosynthesis, glucose-1P => glycogen/starch (M00854)
Lipoic acid biosynthesis, plants and bacteria, octanoyl-ACP => dihydrolipoyl-E2/H (M00881)
Molybdenum cofactor biosynthesis, GTP => molybdenum cofactor (M00880)
Pyrimidine deoxyribonucleotide biosynthesis, UDP => dTTP (M00938)
Proline degradation, proline => glutamate (M00970)
UDP-GlcNAc biosynthesis, prokaryotes, Fru-6P => UDP-GlcNAc (M00909)
Adenine ribonucleotide degradation, AMP => Urate (M00958)
UDP-MurNAc biosynthesis, Fru-6P => UDP-MurNAc (M00995)
UDP-GlcA/GalA biosynthesis, UDP-Glc => UDP-GlcA => UDP-GalA (M00999)
UDP-Galf biosynthesis, UDP-Glc => UDP-Galf (M01004)
GDP-Man biosynthesis, Fru-6P => GDP-Man (M01000)

[Related pathways]
Glycolysis / Gluconeogenesis; Citrate cycle (TCA cycle); Pentose phosphate pathway; Pentose and glucuronate interconversions; Fructose and mannose metabolism; Galactose metabolism; Ascorbate and aldarate metabolism; Fatty acid biosynthesis; Fatty acid degradation; Steroid biosynthesis; Ubiquinone and other terpenoid-quinone biosynthesis; Oxidative phosphorylation; Arginine biosynthesis; Purine metabolism; Pyrimidine metabolism; Alanine, aspartate and glutamate metabolism; Glycine, serine and threonine metabolism; Monobactam biosynthesis; Cysteine and methionine metabolism; Valine, leucine and isoleucine degradation; Valine, leucine and isoleucine biosynthesis; Lysine biosynthesis; Lysine degradation; Penicillin and cephalosporin biosynthesis; Arginine and proline metabolism; Carbapenem biosynthesis; Prodigiosin biosynthesis; Histidine metabolism; Tyrosine metabolism; Phenylalanine metabolism; Chlorocyclohexane and chlorobenzene degradation; Benzoate degradation; Fluorobenzoate degradation; Tryptophan metabolism; Phenylalanine, tyrosine and tryptophan biosynthesis; Novobiocin biosynthesis; beta-Alanine metabolism; Taurine and hypotaurine metabolism; Selenocompound metabolism; Cyanoamino acid metabolism; D-Amino acid metabolism; Glutathione metabolism; Starch and sucrose metabolism; Amino sugar and nucleotide sugar metabolism; Streptomycin biosynthesis; Polyketide sugar unit biosynthesis; Acarbose and validamycin biosynthesis; Lipopolysaccharide biosynthesis; O-Antigen nucleotide sugar biosynthesis; O-Antigen repeat unit biosynthesis; Exopolysaccharide biosynthesis; Peptidoglycan biosynthesis; Teichoic acid biosynthesis; Glycerolipid metabolism; Inositol phosphate metabolism; Glycerophospholipid metabolism; Ether lipid metabolism; Arachidonic acid metabolism; alpha-Linolenic acid metabolism; Sphingolipid metabolism; Pyruvate metabolism; Toluene degradation; Chloroalkane and chloroalkene degradation; Naphthalene degradation; Aminobenzoate degradation; Glyoxylate and dicarboxylate metabolism; Nitrotoluene degradation; Propanoate metabolism; Styrene degradation; Butanoate metabolism; C5-Branched dibasic acid metabolism; One carbon pool by folate; Methane metabolism; Carbon fixation by Calvin cycle; Other carbon fixation pathways; Thiamine metabolism; Riboflavin metabolism; Vitamin B6 metabolism; Nicotinate and nicotinamide metabolism; Pantothenate and CoA biosynthesis; Biotin metabolism; Lipoic acid metabolism; Folate biosynthesis; Porphyrin metabolism; Terpenoid backbone biosynthesis; Limonene degradation; Carotenoid biosynthesis; Pinene, camphor and geraniol degradation; Nitrogen metabolism; Sulfur metabolism; Caprolactam degradation; Degradation of flavonoids; Biosynthesis of various plant secondary metabolites; Biosynthesis of unsaturated fatty acids; Biosynthesis of siderophore group nonribosomal peptides; Biosynthesis of vancomycin group antibiotics; Biosynthesis of enediyne antibiotics
